A KEGG organism pathway
Organism: Nocardioides euryhalodurans (Prokaryotes > Bacteria > Actinomycetota > Nocardioides)
Projected from a reference pathway through KEGG orthologs, so not all of it need apply to this organism.

Reaction sequence 1 (genes listed for only part of it):
(1) Acetyl-CoA => Malonyl-CoA. ATP + Acetyl-CoA + HCO3- <=> ADP + Orthophosphate + Malonyl-CoA (R00742, EC 6.4.1.2). Catalysed by acetyl-CoA carboxylase biotin carboxyl carrier protein: EXE57_11065; acetyl-CoA/propionyl-CoA/long-chain acyl-CoA carboxylase, biotin carboxylase, biotin carboxyl carrier protein: EXE57_06830; acetyl-CoA/propionyl-CoA carboxylase carboxyl transferase subunit: EXE57_04355.
(2) Malonyl-CoA => Malonyl-[acyl-carrier protein]. Malonyl-CoA + Acyl-carrier protein <=> CoA + Malonyl-[acyl-carrier protein] (R01626, EC 2.3.1.39). Catalysed by [acyl-carrier-protein] S-malonyltransferase: EXE57_04335.
(3) From the substrate of step 1: Acetyl-CoA => Acetyl-[acyl-carrier protein]. Reaction R01624. No gene is listed for this step.
(4) Acetyl-[acyl-carrier protein] + Malonyl-[acyl-carrier protein] => Acetoacetyl-[acp]. Acetyl-[acyl-carrier protein] + Malonyl-[acyl-carrier protein] <=> Acetoacetyl-[acp] + CO2 + Acyl-carrier protein (R04355, EC 2.3.1.179). Catalysed by 3-oxoacyl-[acyl-carrier-protein] synthase II: fabF (EXE57_04350).
  Alternative to steps 3-4: Acetyl-CoA + Malonyl-[acyl-carrier protein] => Acetoacetyl-[acp]. Acetyl-CoA + Malonyl-[acyl-carrier protein] <=> Acetoacetyl-[acp] + CoA + CO2 (R10707, EC 2.3.1.180). Catalysed by 3-oxoacyl-[acyl-carrier-protein] synthase III: EXE57_04340.

Reaction sequence 2 (genes listed for only part of it):
(1) Palmitoyl-CoA => trans-Hexadec-2-enoyl-CoA. Palmitoyl-CoA + FAD <=> trans-Hexadec-2-enoyl-CoA + FADH2 (R01279, EC 1.3.3.6, 1.3.8.7, 1.3.8.8). Catalysed by acyl-CoA oxidase: EXE57_10035; acyl-CoA dehydrogenase: EXE57_01695, EXE57_03885, EXE57_12745, EXE57_12810; long-chain-acyl-CoA dehydrogenase: EXE57_07405.
(2) trans-Hexadec-2-enoyl-CoA <=> (S)-3-Hydroxyhexadecanoyl-CoA. (S)-3-Hydroxyhexadecanoyl-CoA <=> trans-Hexadec-2-enoyl-CoA + H2O (R04738, EC 4.2.1.17). Catalysed by enoyl-CoA hydratase: EXE57_04865, EXE57_06075; 3-hydroxyacyl-CoA dehydrogenase / enoyl-CoA hydratase / 3-hydroxybutyryl-CoA epimerase: EXE57_12725.
(3) (S)-3-Hydroxyhexadecanoyl-CoA <=> 3-Oxopalmitoyl-CoA. (S)-3-Hydroxyhexadecanoyl-CoA + NAD+ <=> 3-Oxopalmitoyl-CoA + NADH + H+ (R04737, EC 1.1.1.35). Catalysed by 3-hydroxyacyl-CoA dehydrogenase / enoyl-CoA hydratase / 3-hydroxybutyryl-CoA epimerase: EXE57_12725.
(4) 3-Oxopalmitoyl-CoA <=> Tetradecanoyl-CoA + Acetyl-CoA. Reaction R03991. No gene is listed for this step.
(5) Tetradecanoyl-CoA => trans-Tetradec-2-enoyl-CoA. Tetradecanoyl-CoA + FAD <=> trans-Tetradec-2-enoyl-CoA + FADH2 (R03990, EC 1.3.3.6, 1.3.8.7, 1.3.8.8). Catalysed by acyl-CoA oxidase: EXE57_10035; acyl-CoA dehydrogenase: EXE57_01695, EXE57_03885, EXE57_12745, EXE57_12810; long-chain-acyl-CoA dehydrogenase: EXE57_07405.
(6) trans-Tetradec-2-enoyl-CoA <=> (S)-3-Hydroxytetradecanoyl-CoA. (S)-3-Hydroxytetradecanoyl-CoA <=> trans-Tetradec-2-enoyl-CoA + H2O (R04740, EC 4.2.1.17). Catalysed by enoyl-CoA hydratase: EXE57_04865, EXE57_06075; 3-hydroxyacyl-CoA dehydrogenase / enoyl-CoA hydratase / 3-hydroxybutyryl-CoA epimerase: EXE57_12725.
(7) (S)-3-Hydroxytetradecanoyl-CoA <=> 3-Oxotetradecanoyl-CoA. (S)-3-Hydroxytetradecanoyl-CoA + NAD+ <=> 3-Oxotetradecanoyl-CoA + NADH (R04739, EC 1.1.1.35). Catalysed by 3-hydroxyacyl-CoA dehydrogenase / enoyl-CoA hydratase / 3-hydroxybutyryl-CoA epimerase: EXE57_12725.
(8) 3-Oxotetradecanoyl-CoA <=> Lauroyl-CoA + Acetyl-CoA. Reaction R03858. No gene is listed for this step.
(9) Lauroyl-CoA => 2-trans-Dodecenoyl-CoA. Lauroyl-CoA + FAD <=> 2-trans-Dodecenoyl-CoA + FADH2 (R03857, EC 1.3.3.6, 1.3.8.7, 1.3.8.8). Catalysed by acyl-CoA oxidase: EXE57_10035; acyl-CoA dehydrogenase: EXE57_01695, EXE57_03885, EXE57_12745, EXE57_12810; long-chain-acyl-CoA dehydrogenase: EXE57_07405.
(10) 2-trans-Dodecenoyl-CoA <=> (S)-3-Hydroxydodecanoyl-CoA. (S)-3-Hydroxydodecanoyl-CoA <=> 2-trans-Dodecenoyl-CoA + H2O (R04170, EC 4.2.1.17). Catalysed by enoyl-CoA hydratase: EXE57_04865, EXE57_06075; 3-hydroxyacyl-CoA dehydrogenase / enoyl-CoA hydratase / 3-hydroxybutyryl-CoA epimerase: EXE57_12725.
(11) (S)-3-Hydroxydodecanoyl-CoA <=> 3-Oxododecanoyl-CoA. (S)-3-Hydroxydodecanoyl-CoA + NAD+ <=> 3-Oxododecanoyl-CoA + NADH + H+ (R04741, EC 1.1.1.35). Catalysed by 3-hydroxyacyl-CoA dehydrogenase / enoyl-CoA hydratase / 3-hydroxybutyryl-CoA epimerase: EXE57_12725.
(12) 3-Oxododecanoyl-CoA <=> Decanoyl-CoA + Acetyl-CoA. Reaction R04742. No gene is listed for this step.
(13) Decanoyl-CoA => trans-Dec-2-enoyl-CoA. Decanoyl-CoA + FAD <=> trans-Dec-2-enoyl-CoA + FADH2 (R04754, EC 1.3.3.6, 1.3.8.7, 1.3.8.8). Catalysed by acyl-CoA oxidase: EXE57_10035; acyl-CoA dehydrogenase: EXE57_01695, EXE57_03885, EXE57_12745, EXE57_12810; long-chain-acyl-CoA dehydrogenase: EXE57_07405.
(14) trans-Dec-2-enoyl-CoA <=> (S)-Hydroxydecanoyl-CoA. (S)-Hydroxydecanoyl-CoA <=> trans-Dec-2-enoyl-CoA + H2O (R04744, EC 4.2.1.17). Catalysed by enoyl-CoA hydratase: EXE57_04865, EXE57_06075; 3-hydroxyacyl-CoA dehydrogenase / enoyl-CoA hydratase / 3-hydroxybutyryl-CoA epimerase: EXE57_12725.
(15) (S)-Hydroxydecanoyl-CoA <=> 3-Oxodecanoyl-CoA. Reaction R04743. No gene is listed for this step.
(16) 3-Oxodecanoyl-CoA <=> Octanoyl-CoA + Acetyl-CoA. Reaction R03778. No gene is listed for this step.
(17) Octanoyl-CoA => trans-Oct-2-enoyl-CoA. Octanoyl-CoA + FAD <=> trans-Oct-2-enoyl-CoA + FADH2 (R03777, EC 1.3.3.6, 1.3.8.7, 1.3.8.8). Catalysed by acyl-CoA oxidase: EXE57_10035; acyl-CoA dehydrogenase: EXE57_01695, EXE57_03885, EXE57_12745, EXE57_12810; long-chain-acyl-CoA dehydrogenase: EXE57_07405.
(18) trans-Oct-2-enoyl-CoA <=> (S)-3-Hydroxyoctanoyl-CoA. (S)-3-Hydroxyoctanoyl-CoA <=> trans-Oct-2-enoyl-CoA + H2O (R04746, EC 4.2.1.17). Catalysed by enoyl-CoA hydratase: EXE57_04865, EXE57_06075; 3-hydroxyacyl-CoA dehydrogenase / enoyl-CoA hydratase / 3-hydroxybutyryl-CoA epimerase: EXE57_12725.
(19) (S)-3-Hydroxyoctanoyl-CoA <=> 3-Oxooctanoyl-CoA. (S)-3-Hydroxyoctanoyl-CoA + NAD+ <=> 3-Oxooctanoyl-CoA + NADH + H+ (R04745, EC 1.1.1.35). Catalysed by 3-hydroxyacyl-CoA dehydrogenase / enoyl-CoA hydratase / 3-hydroxybutyryl-CoA epimerase: EXE57_12725.
(20) 3-Oxooctanoyl-CoA <=> Hexanoyl-CoA + Acetyl-CoA. Reaction R04747. No gene is listed for this step.
(21) Hexanoyl-CoA => trans-Hex-2-enoyl-CoA. Hexanoyl-CoA + FAD <=> trans-Hex-2-enoyl-CoA + FADH2 (R04751, EC 1.3.3.6, 1.3.8.7, 1.3.8.8). Catalysed by acyl-CoA oxidase: EXE57_10035; acyl-CoA dehydrogenase: EXE57_01695, EXE57_03885, EXE57_12745, EXE57_12810; long-chain-acyl-CoA dehydrogenase: EXE57_07405.
(22) trans-Hex-2-enoyl-CoA <=> (S)-Hydroxyhexanoyl-CoA. (S)-Hydroxyhexanoyl-CoA <=> trans-Hex-2-enoyl-CoA + H2O (R04749, EC 4.2.1.17). Catalysed by enoyl-CoA hydratase: EXE57_04865, EXE57_06075; 3-hydroxyacyl-CoA dehydrogenase / enoyl-CoA hydratase / 3-hydroxybutyryl-CoA epimerase: EXE57_12725.
(23) (S)-Hydroxyhexanoyl-CoA <=> 3-Oxohexanoyl-CoA. (S)-Hydroxyhexanoyl-CoA + NAD+ <=> 3-Oxohexanoyl-CoA + NADH + H+ (R04748, EC 1.1.1.35). Catalysed by 3-hydroxyacyl-CoA dehydrogenase / enoyl-CoA hydratase / 3-hydroxybutyryl-CoA epimerase: EXE57_12725.
(24) 3-Oxohexanoyl-CoA <=> Butanoyl-CoA + Acetyl-CoA. Acetyl-CoA + Butanoyl-CoA <=> CoA + 3-Oxohexanoyl-CoA (R01177, EC 2.3.1.9). Catalysed by acetyl-CoA C-acetyltransferase: EXE57_01035, EXE57_04965, EXE57_12720, EXE57_17660.
(25) Butanoyl-CoA <=> Crotonoyl-CoA. Butanoyl-CoA + FAD <=> FADH2 + Crotonoyl-CoA (R01175, EC 1.3.3.6, 1.3.8.7). Catalysed by acyl-CoA oxidase: EXE57_10035; acyl-CoA dehydrogenase: EXE57_01695, EXE57_03885, EXE57_12745, EXE57_12810.
(26) Crotonoyl-CoA <=> (S)-3-Hydroxybutanoyl-CoA. (S)-3-Hydroxybutanoyl-CoA <=> Crotonoyl-CoA + H2O (R03026, EC 4.2.1.17). Catalysed by enoyl-CoA hydratase: EXE57_04865, EXE57_06075; 3-hydroxyacyl-CoA dehydrogenase / enoyl-CoA hydratase / 3-hydroxybutyryl-CoA epimerase: EXE57_12725.
(27) (S)-3-Hydroxybutanoyl-CoA <=> Acetoacetyl-CoA. (S)-3-Hydroxybutanoyl-CoA + NAD+ <=> Acetoacetyl-CoA + NADH + H+ (R01975, EC 1.1.1.35). Catalysed by 3-hydroxyacyl-CoA dehydrogenase / enoyl-CoA hydratase / 3-hydroxybutyryl-CoA epimerase: EXE57_12725.
(28) Acetoacetyl-CoA <=> Acetyl-CoA. 2 Acetyl-CoA <=> CoA + Acetoacetyl-CoA (R00238, EC 2.3.1.9). Catalysed by acetyl-CoA C-acetyltransferase: EXE57_01035, EXE57_04965, EXE57_12720, EXE57_17660.

Further reactions:
  Acetoacetyl-[acp] => (3R)-3-Hydroxybutanoyl-[acyl-carrier protein]. (3R)-3-Hydroxybutanoyl-[acyl-carrier protein] + NADP+ <=> Acetoacetyl-[acp] + NADPH + H+ (R04533, EC 1.1.1.100). Catalysed by 3-oxoacyl-[acyl-carrier protein] reductase: EXE57_01030, EXE57_01440, EXE57_01470, EXE57_01545, EXE57_17140.
  Butyryl-[acp] + Malonyl-[acyl-carrier protein] => 3-Oxohexanoyl-[acp]. Butyryl-[acp] + Malonyl-[acyl-carrier protein] <=> 3-Oxohexanoyl-[acp] + CO2 + Acyl-carrier protein (R04952, EC 2.3.1.179). Catalysed by 3-oxoacyl-[acyl-carrier-protein] synthase II: fabF.
  3-Oxohexanoyl-[acp] => (3R)-3-Hydroxyhexanoyl-[acyl-carrier protein]. (3R)-3-Hydroxyhexanoyl-[acyl-carrier protein] + NADP+ <=> 3-Oxohexanoyl-[acp] + NADPH + H+ (R04953, EC 1.1.1.100). Catalysed by 3-oxoacyl-[acyl-carrier protein] reductase: EXE57_01030, EXE57_01440, EXE57_01470, EXE57_01545, EXE57_17140.
  Hexanoyl-[acp] + Malonyl-[acyl-carrier protein] => 3-Oxooctanoyl-[acp]. Hexanoyl-[acp] + Malonyl-[acyl-carrier protein] <=> 3-Oxooctanoyl-[acp] + CO2 + Acyl-carrier protein (R04957, EC 2.3.1.179). Catalysed by 3-oxoacyl-[acyl-carrier-protein] synthase II: fabF.
  3-Oxooctanoyl-[acp] => (3R)-3-Hydroxyoctanoyl-[acyl-carrier protein]. (3R)-3-Hydroxyoctanoyl-[acyl-carrier protein] + NADP+ <=> 3-Oxooctanoyl-[acp] + NADPH + H+ (R04536, EC 1.1.1.100). Catalysed by 3-oxoacyl-[acyl-carrier protein] reductase: EXE57_01030, EXE57_01440, EXE57_01470, EXE57_01545, EXE57_17140.
  Octanoyl-[acp] + Malonyl-[acyl-carrier protein] => 3-Oxodecanoyl-[acp]. Octanoyl-[acp] + Malonyl-[acyl-carrier protein] <=> 3-Oxodecanoyl-[acp] + CO2 + Acyl-carrier protein (R04960, EC 2.3.1.179). Catalysed by 3-oxoacyl-[acyl-carrier-protein] synthase II: fabF.
  3-Oxodecanoyl-[acp] => (3R)-3-Hydroxydecanoyl-[acyl-carrier protein]. (3R)-3-Hydroxydecanoyl-[acyl-carrier protein] + NADP+ <=> 3-Oxodecanoyl-[acp] + NADPH (R04534, EC 1.1.1.100). Catalysed by 3-oxoacyl-[acyl-carrier protein] reductase: EXE57_01030, EXE57_01440, EXE57_01470, EXE57_01545, EXE57_17140.
  Decanoyl-[acp] + Malonyl-[acyl-carrier protein] => 3-Oxododecanoyl-[acp]. Decanoyl-[acp] + Malonyl-[acyl-carrier protein] <=> 3-Oxododecanoyl-[acp] + CO2 + Acyl-carrier protein (R04963, EC 2.3.1.179). Catalysed by 3-oxoacyl-[acyl-carrier-protein] synthase II: fabF.
  3-Oxododecanoyl-[acp] => (3R)-3-Hydroxydodecanoyl-[acyl-carrier protein]. (3R)-3-Hydroxydodecanoyl-[acyl-carrier protein] + NADP+ <=> 3-Oxododecanoyl-[acp] + NADPH + H+ (R04964, EC 1.1.1.100). Catalysed by 3-oxoacyl-[acyl-carrier protein] reductase: EXE57_01030, EXE57_01440, EXE57_01470, EXE57_01545, EXE57_17140.
  Dodecanoyl-[acyl-carrier protein] + Malonyl-[acyl-carrier protein] => 3-Oxotetradecanoyl-[acp]. Dodecanoyl-[acyl-carrier protein] + Malonyl-[acyl-carrier protein] <=> 3-Oxotetradecanoyl-[acp] + CO2 + Acyl-carrier protein (R04726, EC 2.3.1.179). Catalysed by 3-oxoacyl-[acyl-carrier-protein] synthase II: fabF.
  3-Oxotetradecanoyl-[acp] => (3R)-3-Hydroxytetradecanoyl-[acyl-carrier protein]. (3R)-3-Hydroxytetradecanoyl-[acyl-carrier protein] + NADP+ <=> 3-Oxotetradecanoyl-[acp] + NADPH + H+ (R04566, EC 1.1.1.100). Catalysed by 3-oxoacyl-[acyl-carrier protein] reductase: EXE57_01030, EXE57_01440, EXE57_01470, EXE57_01545, EXE57_17140.
  Tetradecanoyl-[acp] + Malonyl-[acyl-carrier protein] => 3-Oxohexadecanoyl-[acp]. Tetradecanoyl-[acp] + Malonyl-[acyl-carrier protein] <=> 3-Oxohexadecanoyl-[acp] + CO2 + Acyl-carrier protein (R04968, EC 2.3.1.179). Catalysed by 3-oxoacyl-[acyl-carrier-protein] synthase II: fabF.
  3-Oxohexadecanoyl-[acp] => (3R)-3-Hydroxypalmitoyl-[acyl-carrier protein]. (3R)-3-Hydroxypalmitoyl-[acyl-carrier protein] + NADP+ <=> 3-Oxohexadecanoyl-[acp] + NADPH + H+ (R04543, EC 1.1.1.100). Catalysed by 3-oxoacyl-[acyl-carrier protein] reductase: EXE57_01030, EXE57_01440, EXE57_01470, EXE57_01545, EXE57_17140.
  (6Z,9Z,12Z,15Z,18Z,21Z)-Tetracosahexaenoyl-CoA => (2E,6Z,9Z,12Z,15Z,18Z,21Z)-Tetracosaheptaenoyl-CoA. (6Z,9Z,12Z,15Z,18Z,21Z)-Tetracosahexaenoyl-CoA + Oxygen <=> (2E,6Z,9Z,12Z,15Z,18Z,21Z)-Tetracosaheptaenoyl-CoA + Hydrogen peroxide (R07934, EC 1.3.3.6). Catalysed by acyl-CoA oxidase: EXE57_10035.
  (6Z,9Z,12Z,15Z,18Z)-Tetracosapentaenoyl-CoA => (2E,6Z,9Z,12Z,15Z,18Z)-Tetracosahexaenoyl-CoA. (6Z,9Z,12Z,15Z,18Z)-Tetracosapentaenoyl-CoA + Oxygen <=> (2E,6Z,9Z,12Z,15Z,18Z)-Tetracosahexaenoyl-CoA + Hydrogen peroxide (R07950, EC 1.3.3.6). Catalysed by acyl-CoA oxidase: EXE57_10035.
  Hexadecanoic acid => Palmitoyl-CoA. ATP + Hexadecanoic acid + CoA <=> AMP + Palmitoyl-CoA + Diphosphate (R01280, EC 6.2.1.3). Catalysed by long-chain-fatty-acid---CoA ligase: EXE57_04730, EXE57_09750, EXE57_13995, EXE57_19365.
  Hexadecanoyl-[acp] => 3-Oxostearoyl-[acp]. Hexadecanoyl-[acp] + Malonyl-[acyl-carrier protein] <=> 3-Oxostearoyl-[acp] + Acyl-carrier protein + CO2 (R07762, EC 2.3.1.179). Catalysed by 3-oxoacyl-[acyl-carrier-protein] synthase II: fabF.
  3-Oxostearoyl-[acp] => (3R)-3-Hydroxyoctadecanoyl-[acyl-carrier protein]. 3-Oxostearoyl-[acp] + NADPH + H+ <=> (3R)-3-Hydroxyoctadecanoyl-[acyl-carrier protein] + NADP+ (R07763, EC 1.1.1.100). Catalysed by 3-oxoacyl-[acyl-carrier protein] reductase: EXE57_01030, EXE57_01440, EXE57_01470, EXE57_01545, EXE57_17140.
  Links Octadecanoyl-[acyl-carrier protein] and Oleoyl-[acyl-carrier protein]. Octadecanoyl-[acyl-carrier protein] + 2 Reduced ferredoxin + Oxygen + 2 H+ <=> Oleoyl-[acyl-carrier protein] + 2 Oxidized ferredoxin + 2 H2O (R03370, EC 1.14.19.2). Catalysed by acyl-[acyl-carrier protein] desaturase: EXE57_04430.
  Links Stearoyl-CoA and Oleoyl-CoA. Stearoyl-CoA + NADPH + H+ + Oxygen <=> Oleoyl-CoA + NADP+ + 2 H2O (R12048, EC 1.14.19.-). Catalysed by NADPH-dependent stearoyl-CoA 9-desaturase: EXE57_05290, EXE57_07815, EXE57_13140; stearoyl-CoA 9-desaturase NADPH oxidoreductase: EXE57_05295, EXE57_07820, EXE57_13135.

Name of this pathway: Fatty acid metabolism - Nocardioides euryhalodurans
KEGG pathway noy01212
Class: Pathway map

Modules complete in this genome:
  beta-Oxidation, acyl-CoA synthesis (M00086)
  Fatty acid biosynthesis, initiation (M00082)

Related pathways:
  Citrate cycle (TCA cycle)
